Phenylalanine metabolism in Campylobacter jejuni subsp. jejuni serotype HS:41 (strain ICDCCJ07001)
Subsystem of Path2Models BMID000000140237, a genome-scale metabolic model of Campylobacter jejuni subsp. jejuni serotype HS:41 (strain ICDCCJ07001). It holds 5 reactions and 3 genes.
The model assigns no subsystems; reactions are grouped by the KEGG pathway of their KEGG reaction, so a group may be only a fragment of its pathway. Arrows are two-way because the pipeline did not curate directions.

1. L-Phenylalanine:2-oxoglutarate aminotransferase, EC 2.6.1.1, 2.6.1.24, 2.6.1.42, 2.6.1.5, 2.6.1.57, 2.6.1.58, 2.6.1.60, 2.6.1.7, 2.6.1.9
   2-oxoglutarate + L-phenylalanine <=> keto-phenylpyruvate + L-glutamate  (intracellular)
   Genes: ICDCCJ_289 or ICDCCJ_734
   KEGG R00694

2. L-phenylalanine:NAD+ oxidoreductase (deaminating), EC 1.4.1.20, 1.4.1.9
   H2O + NAD(+) + L-phenylalanine <=> H(+) + NADH(2-) + NH4(+) + keto-phenylpyruvate  (intracellular)
   Genes: ICDCCJ_289 or ICDCCJ_734
   KEGG R00688

3. L-Phenylalanine:oxygen oxidoreductase (deaminating), EC 1.4.3.2
   H2O + dioxygen + L-phenylalanine <=> NH4(+) + keto-phenylpyruvate + hydrogen peroxide  (intracellular)
   Genes: ICDCCJ_289 or ICDCCJ_734
   KEGG R00689

4. L-phenylalanine:pyruvate aminotransferase, EC 2.6.1.58
   pyruvate + L-phenylalanine <=> keto-phenylpyruvate + L-alanine zwitterion  (intracellular)
   Genes: ICDCCJ_289 or ICDCCJ_734
   KEGG R00692

5. N-Benzoylglycine amidohydrolase, EC 3.5.1.32
   benzoate + glycine <=> N-benzoylglycine + H2O  (intracellular)
   Genes: ICDCCJ_945
   KEGG R01424

Genes: ICDCCJ_289, ICDCCJ_734, ICDCCJ_945